Phospholipid Metabolism;Inositol metabolism;Utilization of phospholipids;Phosphatidylethanolamine and phosphatidylserine metabolism in Plasmodium falciparum 3D7
Subsystem of pfal_PDHapi_KO (Chenmengpin/computational-biology), a genome-scale metabolic model of Plasmodium falciparum 3D7. It holds 6 reactions and 1 gene.

1. phosphatidylcholinephospholipaseC(C16:0,C16:0) (PCPLC_16_0_16_0)
   H2O + phosphatidylcholine(plasmodium,C16:0,C16:0) => Cholinephosphate + diacylglycerol(plasmodium,C16:0,C16:0) + H+  (cytosol)
   Genes: PI-PLC [PF3D7_1013500]

2. phosphatidylcholinephospholipaseC(C16:0,C18:1) (PCPLC_16_0_18_1)
   H2O + phosphatidylcholine(plasmodium,C16:0,C18:1) => Cholinephosphate + diacylglycerol(plasmodium,C16:0,C18:1) + H+  (cytosol)
   Genes: PI-PLC [PF3D7_1013500]

3. phosphatidylcholinephospholipaseC(C16:0,C18:2) (PCPLC_16_0_18_2)
   H2O + phosphatidylcholine(plasmodium,C16:0,C18:2) => Cholinephosphate + diacylglycerol(plasmodium,C16:0,C18:2) + H+  (cytosol)
   Genes: PI-PLC [PF3D7_1013500]

4. phosphatidylcholinephospholipaseC(C18:1,C18:1) (PCPLC_18_1_18_1)
   H2O + phosphatidylcholine(plasmodium,C18:1,C18:1) => Cholinephosphate + diacylglycerol(plasmodium,C18:1,C18:1) + H+  (cytosol)
   Genes: PI-PLC [PF3D7_1013500]

5. phosphatidylcholinephospholipaseC(C18:1,C18:2) (PCPLC_18_1_18_2)
   H2O + phosphatidylcholine(plasmodium,C18:1,C18:2) => Cholinephosphate + diacylglycerol(plasmodium,C18:1,C18:2) + H+  (cytosol)
   Genes: PI-PLC [PF3D7_1013500]

6. phosphatidylcholinephospholipaseC(C18:2,C18:2) (PCPLC_18_2_18_2)
   H2O + phosphatidylcholine(plasmodium,C18:2,C18:2) => Cholinephosphate + diacylglycerol(plasmodium,C18:2,C18:2) + H+  (cytosol)
   Genes: PI-PLC [PF3D7_1013500]